Citric acid cycle in Enterococcus faecium UAA718
Subsystem of AGORA2 Enterococcus faecium UAA718, a genome-scale metabolic model of Enterococcus faecium UAA718, version 2.01. It holds 5 reactions and 5 genes.

- L-malate + NAD+ ⇌ H+ + NADH + Oxaloacetate in the cytosol. Malate Dehydrogenase (EC 1.1.1.299, 1.1.1.37), encoded by 1157456.3.2639_38.peg or 1157456.3.800_38.peg.
- ATP + Oxaloacetate ⇌ ADP + CO2 + Phosphoenolpyruvate in the cytosol. phosphoenolpyruvate carboxykinase (EC 4.1.1.49), encoded by SK5_RS11060.
- L-malate + NAD+ → CO2 + NADH + Pyruvate in the cytosol. malic enzyme (NAD) (EC 1.1.1.38), encoded by SK5_RS10175.
- Fumarate + Ubiquinol-8 → Ubiquinone-8 + Succinate in the cytosol. fumarate reductase (EC 1.3.99.1), no gene assigned.
- FAD + Succinate ⇌ FADH2 + Fumarate in the cytosol. succinate dehydrogenase (EC 1.3.5.2), encoded by SK5_RS10340.